Pathway: Histidine metabolism - Haemophilus influenzae F3031 (nontypeable)
KEGG pathway hif00340
Organism: Haemophilus influenzae F3031 (nontypeable) (Prokaryotes > Bacteria > other Gammaproteobacteria > Haemophilus)
Projected from a reference pathway through KEGG orthologs, so not all of it need apply to this organism.
Class: Metabolism > Amino acid metabolism

Histidine biosynthesis, PRPP => histidine (module M00026, complete in this genome):
1) 5-Phospho-alpha-D-ribose 1-diphosphate <=> 1-(5-Phospho-D-ribosyl)-ATP. 1-(5-Phospho-D-ribosyl)-ATP + Diphosphate <=> ATP + 5-Phospho-alpha-D-ribose 1-diphosphate (R01071, EC 2.4.2.17). Catalysed by ATP phosphoribosyltransferase: HIBPF_18610.
2) 1-(5-Phospho-D-ribosyl)-ATP => Phosphoribosyl-AMP. 1-(5-Phospho-D-ribosyl)-ATP + H2O <=> Phosphoribosyl-AMP + Diphosphate (R04035, EC 3.6.1.31). Catalysed by phosphoribosyl-AMP cyclohydrolase / phosphoribosyl-ATP pyrophosphohydrolase: HIBPF_18540.
3) Phosphoribosyl-AMP => 5-(5-Phospho-D-ribosylaminoformimino)-1-(5-phosphoribosyl)-imidazole-4-carboxamide. Phosphoribosyl-AMP + H2O <=> 5-(5-Phospho-D-ribosylaminoformimino)-1-(5-phosphoribosyl)-imidazole-4-carboxamide (R04037, EC 3.5.4.19). Catalysed by phosphoribosyl-AMP cyclohydrolase / phosphoribosyl-ATP pyrophosphohydrolase: HIBPF_18540.
4) 5-(5-Phospho-D-ribosylaminoformimino)-1-(5-phosphoribosyl)-imidazole-4-carboxamide <=> N-(5'-Phospho-D-1'-ribulosylformimino)-5-amino-1-(5''-phospho-D-ribosyl)-4-imidazolecarboxamide (R04640, EC 5.3.1.16). Catalysed by phosphoribosylformimino-5-aminoimidazole carboxamide ribotide isomerase: HIBPF_18560.
5) N-(5'-Phospho-D-1'-ribulosylformimino)-5-amino-1-(5''-phospho-D-ribosyl)-4-imidazolecarboxamide => D-erythro-1-(Imidazol-4-yl)glycerol 3-phosphate. N-(5'-Phospho-D-1'-ribulosylformimino)-5-amino-1-(5''-phospho-D-ribosyl)-4-imidazolecarboxamide + L-Glutamine <=> D-erythro-1-(Imidazol-4-yl)glycerol 3-phosphate + 1-(5'-Phosphoribosyl)-5-amino-4-imidazolecarboxamide + L-Glutamate (R04558, EC 4.3.2.10). Catalysed by imidazole glycerol-phosphate synthase subunit HisF: HIBPF_18550; imidazole glycerol-phosphate synthase subunit HisH: HIBPF_18570.
6) D-erythro-1-(Imidazol-4-yl)glycerol 3-phosphate => 3-(Imidazol-4-yl)-2-oxopropyl phosphate. D-erythro-1-(Imidazol-4-yl)glycerol 3-phosphate <=> 3-(Imidazol-4-yl)-2-oxopropyl phosphate + H2O (R03457, EC 4.2.1.19). Catalysed by imidazoleglycerol-phosphate dehydratase / histidinol-phosphatase: HIBPF_18580.
7) 3-(Imidazol-4-yl)-2-oxopropyl phosphate <=> L-Histidinol phosphate. L-Histidinol phosphate + 2-Oxoglutarate <=> 3-(Imidazol-4-yl)-2-oxopropyl phosphate + L-Glutamate (R03243, EC 2.6.1.9). Catalysed by histidinol-phosphate aminotransferase: HIBPF_11050, HIBPF_18590.
8) L-Histidinol phosphate => L-Histidinol. L-Histidinol phosphate + H2O <=> L-Histidinol + Orthophosphate (R03013, EC 3.1.3.15). Catalysed by imidazoleglycerol-phosphate dehydratase / histidinol-phosphatase: HIBPF_18580.
9) L-Histidinol => L-Histidinal. L-Histidinol + NAD+ <=> L-Histidinal + NADH + H+ (R03012, EC 1.1.1.23). Catalysed by histidinol dehydrogenase: HIBPF_18600.
10) L-Histidinal => L-Histidine. L-Histidinal + H2O + NAD+ <=> L-Histidine + NADH + H+ (R01163, EC 1.1.1.23). Catalysed by histidinol dehydrogenase: HIBPF_18600.

Further reactions:
- L-Histidine => Histamine. L-Histidine <=> Histamine + CO2 (R01167, EC 4.1.1.22). Catalysed by histidine decarboxylase: HIBPF_17370.

Compounds on the reference map, across all species:
L-Glutamate; 2-Oxoglutarate; L-Aspartate; 5-Phospho-alpha-D-ribose 1-diphosphate; L-Histidine; Carnosine; Histamine; N-Formimino-L-glutamate; Urocanate; L-Histidinol; N-Formyl-L-aspartate; N-Formyl-L-glutamate; L-Histidinol phosphate; N(pi)-Methyl-L-histidine; beta-Alanyl-N(pi)-methyl-L-histidine; 3-(Imidazol-4-yl)-2-oxopropyl phosphate; L-Histidinal; 1-(5-Phospho-D-ribosyl)-ATP; Phosphoribosyl-AMP; Imidazole-4-acetate; Imidazol-5-yl-pyruvate; N-Formimino-L-aspartate; 4-Imidazolone-5-propanoate; 1-(5-Phosphoribosyl)imidazole-4-acetate; D-erythro-1-(Imidazol-4-yl)glycerol 3-phosphate; 1-(5'-Phosphoribosyl)-5-amino-4-imidazolecarboxamide; 5-(5-Phospho-D-ribosylaminoformimino)-1-(5-phosphoribosyl)-imidazole-4-carboxamide; N-(5'-Phospho-D-1'-ribulosylformimino)-5-amino-1-(5''-phospho-D-ribosyl)-4-imidazolecarboxamide; N-Methylhistamine; Imidazole-4-acetaldehyde; (1-Ribosylimidazole)-4-acetate; 4-Imidazolone-5-acetate; 4-(beta-Acetylaminoethyl)imidazole; Hydantoin-5-propionate; Imidazole lactate; Ergothioneine; Thiourocanic acid; 4-Oxoglutaramate; Hercynine; Methylimidazole acetaldehyde; Methylimidazoleacetic acid; N-Carbamyl-L-glutamate; Isoglutamine; Formylisoglutamine; Dihydrourocanate; S-(Hercyn-2-yl)-L-cysteine S-oxide; gamma-L-Glutamyl-S-(hercyn-2-yl)-L-cysteine S-oxide

Modules complete in this genome:
- Histidine biosynthesis, PRPP => histidine (M00026)

Related pathways:
- Pentose phosphate pathway; Purine metabolism; Alanine, aspartate and glutamate metabolism
